1752-0509-4-140-s5 (pvilaca/metabolicmodels): Riboflavin Metabolism
Organism: Mus musculus
3 reactions and 3 genes.

1. FAD diphosphatase, EC 3.6.1.18, 3.6.1.9
   Flavin adenine dinucleotide oxidized + H2O → AMP C10H12N5O7P + FMN C17H19N4O9P + 2 H+  (cytosol)
   Genes: Enpp1

2. ACP1(FMN)
   FMN C17H19N4O9P + H2O → Phosphate + Riboflavin C17H20N4O6  (cytosol)
   Genes: (Acp1) or (Acp1) or (Acp1)

3. FMN adenylyltransferase, EC 2.7.7.2
   ATP C10H12N5O13P3 + FMN C17H19N4O9P + H+ → Flavin adenine dinucleotide oxidized + Diphosphate  (cytosol)
   Genes: (Flad1) or (Flad1)

Genes: Acp1, Enpp1, Flad1